Cardiolipin Biosynthesis CL(a-13:0/18:2(9Z,11Z)/i-12:0/18:2(9Z,11Z)) (SMP0043429, PW044333)

Organism: Homo sapiens
Category: Disease

Description
Cardiolipin (CL) is an important component of the inner mitochondrial membrane where it constitutes about 20% of the total lipid composition. It is essential for the optimal function of numerous enzymes that are involved in mitochondrial energy metabolism. (Wikipedia) Cardiolipin biosynthesis occurs mainly in the mitochondria, but there also exists an alternative synthesis route for CDP-diacylglycerol that takes place in the endoplasmic reticulum. This second route may supplement this pathway. All membrane-localized enzymes are coloured dark green in the image. First, dihydroxyacetone phosphate (or glycerone phosphate) from glycolysis is used by the cytosolic enzyme glycerol-3-phosphate dehydrogenase [NAD(+)] to synthesize sn-glycerol 3-phosphate. Second, the mitochondrial outer membrane enzyme glycerol-3-phosphate acyltransferase esterifies an acyl-group to the sn-1 position of sn-glycerol 3-phosphate to form 1-acyl-sn-glycerol 3-phosphate (lysophosphatidic acid or LPA). Third, the enzyme 1-acyl-sn-glycerol-3-phosphate acyltransferase converts LPA into phosphatidic acid (PA or 1,2-diacyl-sn-glycerol 3-phosphate) by esterifying an acyl-group to the sn-2 position of the glycerol backbone. PA is then transferred to the inner mitochondrial membrane to continue cardiolipin synthesis. Fourth, magnesium-dependent phosphatidate cytidylyltransferase catalyzes the conversion of PA into CDP-diacylglycerol. Fifth, CDP-diacylglycerol--glycerol-3-phosphate 3-phosphatidyltransferase synthesizes phosphatidylglycerophosphate (PGP). Sixth, phosphatidylglycerophosphatase and protein-tyrosine phosphatase dephosphorylates PGP to form phosphatidylglycerol (PG). Last, cardiolipin synthase catalyzes the synthesis of cardiolipin by transferring a phosphatidyl group from a second CDP-diacylglycerol to PG. It requires a divalent metal cation cofactor. Newly synthesized cardiolipins undergo remodeling, a process carried out by the enzyme tafazzin. A mutated tafazzin gene disrupts this post-synthetic remodeling and causes Barth syndrome (BTHS), an X-linked human disease (PMID: 16973164). BTHS patients seem to lack acyl specificity and consequently, many potential cardiolipin species can exist (PMID: 16226238).

Proteins
Phosphatidate cytidylyltransferase 2 (CDS2, O95674); Cardiolipin synthase (CRLS1, Q9UJA2); CDP-diacylglycerol--glycerol-3-phosphate 3-phosphatidyltransferase, mitochondrial (PGS1, Q32NB8); Glycerol-3-phosphate acyltransferase 1, mitochondrial (GPAM, Q9HCL2); Glycerol-3-phosphate dehydrogenase [NAD(+)], cytoplasmic (GPD1, P21695); Phosphatidylglycerophosphatase and protein-tyrosine phosphatase 1 (PTPMT1, Q8WUK0); 1-acyl-sn-glycerol-3-phosphate acyltransferase epsilon (AGPAT5, Q9NUQ2)

Metabolites
(9Z,11Z)-Octadecadienoyl-CoA; Anteisotridecanoyl-CoA; CDP-DG(a-13:0/18:2(9Z,11Z)); CDP-DG(i-12:0/18:2(9Z,11Z)); CL(a-13:0/18:2(9Z,11Z)/i-12:0/18:2(9Z,11Z)); Coenzyme A; Cytidine monophosphate; Cytidine triphosphate; Dihydroxyacetone phosphate; Glycerol 3-phosphate; Hydrogen Ion; LPA(a-13:0/0:0); NAD; NADH; PA(a-13:0/18:2(9Z,11Z)); PG(a-13:0/18:2(9Z,11Z)); PGP(a-13:0/18:2(9Z,11Z)); Phosphate; Pyrophosphate; Water

Steps
1. NADH + Dihydroxyacetone phosphate + Hydrogen Ion => NAD + Glycerol 3-phosphate; enzyme: Glycerol-3-phosphate dehydrogenase [NAD(+)], cytoplasmic (GPD1)
2. Anteisotridecanoyl-CoA + Glycerol 3-phosphate => Coenzyme A + LPA(a-13:0/0:0); enzyme: Glycerol-3-phosphate acyltransferase 1, mitochondrial (GPAM)
3. LPA(a-13:0/0:0) + (9Z,11Z)-Octadecadienoyl-CoA => Coenzyme A + PA(a-13:0/18:2(9Z,11Z)); enzyme: 1-acyl-sn-glycerol-3-phosphate acyltransferase epsilon (AGPAT5)
4. Cytidine triphosphate + PA(a-13:0/18:2(9Z,11Z)) => CDP-DG(a-13:0/18:2(9Z,11Z)) + Pyrophosphate; enzyme: Phosphatidate cytidylyltransferase 2 (CDS2); EC 2.7.7.41
5. CDP-DG(a-13:0/18:2(9Z,11Z)) + Glycerol 3-phosphate => Cytidine monophosphate + PGP(a-13:0/18:2(9Z,11Z)); enzyme: CDP-diacylglycerol--glycerol-3-phosphate 3-phosphatidyltransferase, mitochondrial (PGS1); EC 2.7.8.5
6. Water + PGP(a-13:0/18:2(9Z,11Z)) => PG(a-13:0/18:2(9Z,11Z)) + Phosphate; enzyme: Phosphatidylglycerophosphatase and protein-tyrosine phosphatase 1 (PTPMT1)
7. CDP-DG(i-12:0/18:2(9Z,11Z)) + PG(a-13:0/18:2(9Z,11Z)) => Cytidine monophosphate + CL(a-13:0/18:2(9Z,11Z)/i-12:0/18:2(9Z,11Z)); enzyme: Cardiolipin synthase (CRLS1)

Linked pathways
Glycolysis via Dihydroxyacetone phosphate

References
PMID 16678169, PMID 21173190, PMID 22409430, PMID 18238778, PMID 16460752, PMID 24549054, PMID 7772607, PMID 14702039, PMID 17974005